AGORA2 Helicobacter pylori Hp P 62: Lipopolysaccharide biosynthesis
Organism: Helicobacter pylori Hp P 62
31 reactions and 21 genes.
Reactions are grouped by the subsystem they have in other AGORA2 strains.

- D-Arabinose 5-phosphate + H2O + Phosphoenolpyruvate <-> 3-Deoxy-D-manno-octulosonate 8-phosphate + phosphate in the cytoplasm. 3-deoxy-D-manno-octulosonic-acid 8-phosphate synthease, reversible (EC 2.5.1.55), encoded by AYS71_RS00035.
- H2O + 3-Deoxy-D-manno-octulosonate 8-phosphate -> 3-Deoxy-D-manno-2-octulosonate + phosphate in the cytoplasm. 3-deoxy-manno-octulosonate-8-phosphatase (EC 3.1.3.45), encoded by AYS71_RS07855 or WP_000593717.1.
- CTP + 3-Deoxy-D-manno-2-octulosonate -> CMP-3-deoxy-D-manno-octulosonate + Diphosphate in the cytoplasm. 3-deoxy-manno-octulosonate cytidylyltransferase (EC 2.7.7.38), encoded by AYS71_RS01165 or AYS71_RS07630 or WP_000656952.1 or AYS71_RS01085.
- CMP-3-deoxy-D-manno-octulosonate + KDO-lipid IV(A) <-> CMP + H+ + KDO(2)-lipid IV(A) in the cytoplasm. 3-deoxy-D-manno-octulosonic acid transferase (EC 2.4.99.13), no gene assigned.
- Dodecanoyl-ACP (n-C12:0ACP) + KDO(2)-lipid IV(A) -> acyl carrier protein + KDO(2)-lipid IV(A) with laurate in the cytoplasm. Endotoxin Synthesis (lauroyl transferase) (EC 2.3.1.-), encoded by AYS71_RS01415.
- KDO(2)-lipid IV(A) with laurate + Myristoyl-ACP (n-C14:0ACP) -> acyl carrier protein + KDO(2)-lipid (A) in the cytoplasm. Endotoxin Synthesis (myristoyl transferase) (EC 2.3.1.-), no gene assigned.
- ADP-L-glycero-D-manno-heptose + KDO(2)-lipid (A) -> ADP + H+ + heptosyl-kdo2-lipidA in the cytoplasm. heptosyltransferase I (LPS core synthesis) (EC 2.4.1.-), encoded by AYS71_RS01410 or WP_000684579.1.
- ADP-L-glycero-D-manno-heptose + heptosyl-kdo2-lipidA -> ADP + H+ + heptosyl-heptosyl-kdo2-lipidA in the cytoplasm. heptosyltransferase II (LPS core synthesis) (EC 2.4.1.-), encoded by AYS71_RS05870 or AYS71_RS06380.
- ATP + heptosyl-heptosyl-kdo2-lipidA -> ADP + H+ + phospho-heptosyl-heptosyl-kdo2-lipidA in the cytoplasm. LPS heptose kinase I (LPS core synthesis) (EC 2.7.1.166), no gene assigned.
- ADP-L-glycero-D-manno-heptose + phospho-heptosyl-heptosyl-kdo2-lipidA -> ADP + H+ + heptosyl-phospho-heptosyl-heptosyl-kdo2-lipidA in the cytoplasm. heptosyltransferase III (LPS core synthesis) (EC 2.4.1.-), no gene assigned.
- ATP + heptosyl-phospho-heptosyl-heptosyl-kdo2-lipidA -> ADP + H+ + phospho-heptosyl-phospho-heptosyl-heptosyl-kdo2-lipidA in the cytoplasm. LPS heptose kinase II (LPS core synthesis) (EC 2.7.1.167), no gene assigned.
- CMP-3-deoxy-D-manno-octulosonate + phospho-heptosyl-phospho-heptosyl-heptosyl-kdo2-lipidA -> CMP + H+ + kdo-phospho-heptosyl-phospho-heptosyl-heptosyl-kdo2-lipidA in the cytoplasm. 3-deoxy-D-manno-octulosonic acid transferase III (LPS core biosynthesis) (EC 2.4.99.12), no gene assigned.
- dTDP-L-rhamnose + kdo-phospho-heptosyl-phospho-heptosyl-heptosyl-kdo2-lipidA -> dTDP + H+ + inner core oligosaccharide lipid A (E coli) in the cytoplasm. rhamnosyltransferase I (LPS core biosynthesis) (EC 2.4.1.-), no gene assigned.
- inner core oligosaccharide lipid A (E coli) + UDPglucose -> glucosyl-inner core oligosaccharide lipid A + H+ + UDP in the cytoplasm. glucosyltransferase I (LPS core synthesis) (EC 2.4.1.-), no gene assigned.
- glucosyl-inner core oligosaccharide lipid A + UDPglucose -> galactosyl-glucosyl-inner core oligosaccharide lipid A + H+ + UDP in the cytoplasm. galactosyltransferase I (LPS core synthesis) (EC 2.4.1.-), no gene assigned.
- galactosyl-glucosyl-inner core oligosaccharide lipid A + UDPglucose -> glucosyl-galactosyl-glucosyl-inner core oligosaccharide lipid A + H+ + UDP in the cytoplasm. glucosyltransferase II (LPS core synthesis) (EC 2.4.1.-), no gene assigned.
- glucosyl-galactosyl-glucosyl-inner core oligosaccharide lipid A + UDPglucose -> glucosyl-glucosyl-galactosyl-glucosyl-inner core oligosaccharide lipid A + H+ + UDP in the cytoplasm. glucosyltransferase III (LPS core synthesis) (EC 2.4.1.-), no gene assigned.
- ADP-L-glycero-D-manno-heptose + glucosyl-glucosyl-galactosyl-glucosyl-inner core oligosaccharide lipid A -> ADP + core oligosaccharide lipid A + H+ in the cytoplasm. heptosyltransferase IV (LPS core synthesis) (EC 2.4.1.56), no gene assigned.
- CMP-3-deoxy-D-manno-octulosonate + 2,3,23-Tetrakis(beta-hydroxymyristoyl)-D-glucosaminyl-1,6-beta-D-glucosamine 1,4-bisphosphate -> CMP + H+ + KDO-lipid IV(A) in the cytoplasm. 3-deoxy-D-manno-octulosonic acid transferase (EC 2.4.99.12), no gene assigned.
- D-Arabinose + Pyruvate -> 3-Deoxy-D-manno-2-octulosonate in the cytoplasm. 3-Deoxy-D-manno-octulosonate synthase (EC 4.1.2.23), no gene assigned.
- Sedoheptulose 7-phosphate <-> D-Glycero-D-manno-heptose 7-phosphate in the cytoplasm. sedoheptulose 7-phosphate isomerase (reversible) (EC 5.3.1.-), no gene assigned.
- ATP + D-Glycero-D-manno-heptose 7-phosphate -> ADP + D-Glycero-D-manno-heptose 1,7-bisphosphate + H+ in the cytoplasm. D-glycero-D-manno-heptose 7-phosphate kinase (EC 2.7.1.167, 2.7.7.70), no gene assigned.
- D-Glycero-D-manno-heptose 1,7-bisphosphate + H2O -> D-Glycero-D-manno-heptose 1-phosphate + phosphate in the cytoplasm. D-glycero-D-manno-heptose 1,7-bisphosphate phosphatase (EC 3.1.3.82, 3.1.3.83), encoded by AYS71_RS04645.
- ATP + D-Glycero-D-manno-heptose 1-phosphate + H+ -> ADP-D-glycero-D-manno-heptose + Diphosphate in the cytoplasm. D-glycero-D-manno-hepose 1-phosphate adenyltransferase (EC 2.7.1.167, 2.7.7.70), no gene assigned.
- ADP-D-glycero-D-manno-heptose -> ADP-L-glycero-D-manno-heptose in the cytoplasm. ADP-D-glycero-D-manno-heptose epimerase (EC 5.1.3.20), encoded by AYS71_RS04640.
- dTDP-4-dehydro-6-deoxy-L-mannose(2-) + H+ + NADPH <-> dTDP-L-rhamnose + NADP+ in the cytoplasm. dTDP-4-dehydrorhamnose reductase, reversible (EC 1.1.1.133), no gene assigned.
- H2O + UDP-3-O-(3-hydroxytetradecanoyl)-N-acetylglucosamine -> Acetate + UDP-3-O-(3-hydroxytetradecanoyl)-D-glucosamine in the cytoplasm. UDP-3-O-acetylglucosamine deacetylase (EC 3.5.1.108), encoded by AYS71_RS01965 or WP_000815276.1.
- (R)-3-Hydroxytetradecanoyl-[acyl-carrier protein] + UDP-3-O-(3-hydroxytetradecanoyl)-D-glucosamine -> acyl carrier protein + H+ + UDP-2,3-bis(3-hydroxytetradecanoyl)glucosamine in the cytoplasm. UDP-3-O-(3-hydroxymyristoyl)glucosamine acyltransferase (EC 2.3.1.191), encoded by AYS71_RS00990.
- 2,3-Bis(3-hydroxytetradecanoyl)-beta-D-glucosaminyl 1-phosphate + UDP-2,3-bis(3-hydroxytetradecanoyl)glucosamine -> H+ + Lipid A Disaccharide + UDP in the cytoplasm. Lipid A disaccaride synthase (EC 2.4.1.182), encoded by AYS71_RS04680 or WP_001142257.1.
- ATP + Lipid A Disaccharide -> ADP + H+ + 2,3,23-Tetrakis(beta-hydroxymyristoyl)-D-glucosaminyl-1,6-beta-D-glucosamine 1,4-bisphosphate in the cytoplasm. Tetraacyldisaccharide 4kinase (EC 2.7.1.130), encoded by WP_000833873.1 or AYS71_RS01655.
- H2O + UDP-2,3-bis(3-hydroxytetradecanoyl)glucosamine -> 2 H+ + 2,3-Bis(3-hydroxytetradecanoyl)-beta-D-glucosaminyl 1-phosphate + UMP in the cytoplasm. UDP-sugar hydrolase (EC 3.6.1.45), no gene assigned.